Cardiolipin Biosynthesis CL(10:0/13:0/a-15:0/20:0) (SMP0177203, PW178895)

Organism: Homo sapiens
Category: Metabolite Pathway / Metabolic

Summary:
Cardiolipin (CL) is an important component of the inner mitochondrial membrane where it constitutes about 20% of the total lipid composition. It is essential for the optimal function of numerous enzymes that are involved in mitochondrial energy metabolism (Wikipedia). Cardiolipin biosynthesis occurs mainly in the mitochondria, but there also exists an alternative synthesis route for CDP-diacylglycerol that takes place in the endoplasmic reticulum. This second route may supplement this pathway. All membrane-localized enzymes are coloured dark green in the image. First, dihydroxyacetone phosphate (or glycerone phosphate) from glycolysis is used by the cytosolic enzyme glycerol-3-phosphate dehydrogenase [NAD(+)] to synthesize sn-glycerol 3-phosphate. Second, the mitochondrial outer membrane enzyme glycerol-3-phosphate acyltransferase esterifies an acyl-group to the sn-1 position of sn-glycerol 3-phosphate to form 1-acyl-sn-glycerol 3-phosphate (lysophosphatidic acid or LPA). Third, the enzyme 1-acyl-sn-glycerol-3-phosphate acyltransferase converts LPA into phosphatidic acid (PA or 1,2-diacyl-sn-glycerol 3-phosphate) by esterifying an acyl-group to the sn-2 position of the glycerol backbone. PA is then transferred to the inner mitochondrial membrane to continue cardiolipin synthesis. Fourth, magnesium-dependent phosphatidate cytidylyltransferase catalyzes the conversion of PA into CDP-diacylglycerol. Fifth, CDP-diacylglycerol--glycerol-3-phosphate 3-phosphatidyltransferase synthesizes phosphatidylglycerophosphate (PGP). Sixth, phosphatidylglycerophosphatase and protein-tyrosine phosphatase dephosphorylates PGP to form phosphatidylglycerol (PG). Last, cardiolipin synthase catalyzes the synthesis of cardiolipin by transferring a phosphatidyl group from a second CDP-diacylglycerol to PG. It requires a divalent metal cation cofactor.

Reactions among these elements:
1. Dihydroxyacetone phosphate + NADH => Glycerol 3-phosphate + NAD; catalyst: Glycerol-3-phosphate dehydrogenase [NAD(+)], cytoplasmic (GPD1)
2. Decanoyl-CoA + Glycerol 3-phosphate => Coenzyme A + LysoPA(10:0/0:0); catalyst: Glycerol-3-phosphate acyltransferase (GPAM), glycerol-3-phosphate acyltransferase
3. LysoPA(10:0/0:0) + Tridecanoyl-CoA => Coenzyme A + PA(10:0/13:0); catalyst: 1-Acyl-sn-glycerol-3-phosphate acyltransferase epsilon

Proteins:
Glycerol-3-phosphate dehydrogenase [NAD(+)], cytoplasmic (GPD1, P21695); 1-Acyl-sn-glycerol-3-phosphate acyltransferase epsilon (AGPAT5, Q9NUQ2); Phosphatidate cytidylyltransferase 2 (CDS2, O95674); CDP-diacylglycerol--glycerol-3-phosphate 3-phosphatidyltransferase, mitochondrial (PGS1, Q32NB8); Phosphatidylglycerophosphatase and protein-tyrosine phosphatase 1 (PTPMT1, Q8WUK0); Cardiolipin synthase (CRLS1, Q9UJA2); Glycerol-3-phosphate acyltransferase

Genes in the diagram:
GPAM

Metabolites:
Coenzyme A; Cytidine monophosphate; Cytidine triphosphate; Decanoyl-CoA; Dihydroxyacetone phosphate; Glycerol 3-phosphate; Hydrogen Ion; LysoPA(10:0/0:0); NAD; NADH; PA(10:0/13:0); PG(16:0/16:0); Phosphate; Pyrophosphate; Tridecanoyl-CoA; Water

References:
PMID 16678169, PMID 21173190, PMID 22409430, PMID 18238778, PMID 16460752, PMID 24549054, PMID 7772607, PMID 14702039, PMID 17974005